A KEGG organism pathway
Organism: Sinorhizobium fredii NGR234 (Prokaryotes > Bacteria > Alphaproteobacteria > Sinorhizobium)
The steps and any description are KEGG's general ones. This genome's genes are matched to them by orthology.

## Reactions
epsilon-Caprolactone => 6-Hydroxyhexanoic acid. epsilon-Caprolactone + H2O <=> 6-Hydroxyhexanoic acid (R03751, EC 3.1.1.17). Catalysed by gluconolactonase: gnl (NGR_b22240).
5-Carboxy-2-pentenoyl-CoA => (3S)-3-Hydroxyadipyl-CoA. 5-Carboxy-2-pentenoyl-CoA + H2O <=> (3S)-3-Hydroxyadipyl-CoA (R06942, EC 4.2.1.17). Catalysed by enoyl-CoA hydratase: NGR_c37150; 3-hydroxyacyl-CoA dehydrogenase / enoyl-CoA hydratase / 3-hydroxybutyryl-CoA epimerase: fadB (NGR_c01670).
(3S)-3-Hydroxyadipyl-CoA => 3-Oxoadipyl-CoA. (3S)-3-Hydroxyadipyl-CoA + NAD+ <=> 3-Oxoadipyl-CoA + NADH + H+ (R06941, EC 1.1.1.35). Catalysed by 3-hydroxyacyl-CoA dehydrogenase / enoyl-CoA hydratase / 3-hydroxybutyryl-CoA epimerase: fadB.

Name of this pathway: Caprolactam degradation - Sinorhizobium fredii NGR234
KEGG pathway rhi00930
Class: Metabolism > Xenobiotics biodegradation and metabolism
